One subsystem of AGORA2 Veillonella sp oral taxon 780 str F0422, a genome-scale metabolic model of Veillonella sp oral taxon 780 str F0422, version 2.01: 3 reactions and 3 genes.

reaction | equation | compartment | EC | gene rule | PMID
Guanine Phosphoribosyltransferase | Guanine + 5-Phospho-alpha-D-ribose 1-diphosphate -> GMP + Diphosphate | cytosol | 2.4.2.22, 2.4.2.7, 2.4.2.8 | HMPREF9200_RS01680 | -
Hypoxanthine Phosphoribosyltransferase (Hypoxanthine) | Hypoxanthine + 5-Phospho-alpha-D-ribose 1-diphosphate -> IMP + Diphosphate | cytosol | 2.4.2.8 | HMPREF9200_RS01680 | -
uracil phosphoribosyltransferase | 5-Phospho-alpha-D-ribose 1-diphosphate + uracil -> Diphosphate + UMP | cytosol | 2.4.2.9 | (HMPREF9200_RS04560 or HMPREF9200_RS03910) and HMPREF9200_RS04560 | -

Subsystem: Nucleotide salvage pathway